Organism: Homo sapiens
Category: Metabolite Pathway / Metabolic

Reactions:
1. NADH + Dihydroxyacetone phosphate + Hydrogen Ion => NAD + Glycerol 3-phosphate; catalysed by Glycerol-3-phosphate dehydrogenase [NAD(+)], cytoplasmic (GPD1)
2. Glycerol 3-phosphate + cis-Vaccenoyl-CoA => Coenzyme A + LPA(18:1(11Z)/0:0); catalysed by Glycerol-3-phosphate acyltransferase 1, mitochondrial (GPAM)
3. Docosahexaenoyl-CoA + LPA(18:1(11Z)/0:0) => Coenzyme A + PA(18:1(11Z)/22:6(4Z,7Z,10Z,13Z,16Z,19Z)); catalysed by 1-acyl-sn-glycerol-3-phosphate acyltransferase alpha (AGPAT1)
4. Water + PA(18:1(11Z)/22:6(4Z,7Z,10Z,13Z,16Z,19Z)) => DG(18:1(11Z)/22:6(4Z,7Z,10Z,13Z,16Z,19Z)/0:0) + Phosphate; catalysed by Phosphatidate phosphatase LPIN1 (LPIN1)
5. Gondoyl-CoA + DG(18:1(11Z)/22:6(4Z,7Z,10Z,13Z,16Z,19Z)/0:0) => Coenzyme A + TG(18:1(11Z)/22:6(4Z,7Z,10Z,13Z,16Z,19Z)/20:1(11Z)); catalysed by Diacylglycerol O-acyltransferase 1 (DGAT1)

Linked pathways:
Glycolysis via Dihydroxyacetone phosphate

Proteins:
Glycerol-3-phosphate acyltransferase 1, mitochondrial (GPAM, Q9HCL2); Glycerol-3-phosphate dehydrogenase [NAD(+)], cytoplasmic (GPD1, P21695); 1-acyl-sn-glycerol-3-phosphate acyltransferase alpha (AGPAT1, Q99943); Diacylglycerol O-acyltransferase 1 (DGAT1, O75907); Phosphatidate phosphatase LPIN1 (LPIN1, Q14693)

Metabolites:
Coenzyme A; DG(18:1(11Z)/22:6(4Z,7Z,10Z,13Z,16Z,19Z)/0:0); Dihydroxyacetone phosphate; Docosahexaenoyl-CoA; Glycerol 3-phosphate; Gondoyl-CoA; Hydrogen Ion; LPA(18:1(11Z)/0:0); NAD; NADH; PA(18:1(11Z)/22:6(4Z,7Z,10Z,13Z,16Z,19Z)); Phosphate; TG(18:1(11Z)/22:6(4Z,7Z,10Z,13Z,16Z,19Z)/20:1(11Z)); Water; cis-Vaccenoyl-CoA

Description:
A triglyceride (TG, triacylglycerol, TAG, or triacylglyceride) is an ester derived from glycerol and three fatty acids. Triglycerides are the main constituents of body fat in humans and other animals, as well as vegetable fat. They are also present in the blood to enable the bidirectional transference of adipose fat and blood glucose from the liver, and are a major component of human skin oils. (Wikipedia) De novo biosynthesis of triglycerides is also known as the phosphatidic acid pathway, and it is mainly associated with the liver and adipose tissue. All membrane-localized enzymes are coloured dark green in the image. First, dihydroxyacetone phosphate (or glycerone phosphate) from glycolysis is used by the cytosolic enzyme glycerol-3-phosphate dehydrogenase [NAD(+)] to synthesize sn-glycerol 3-phosphate. Second, the mitochondrial outer membrane enzyme glycerol-3-phosphate acyltransferase esterifies an acyl-group to the sn-1 position of sn-glycerol 3-phosphate to form 1-acyl-sn-glycerol 3-phosphate (lysophosphatidic acid or LPA). The next three steps are localized to the endoplasmic reticulum membrane. The enzyme 1-acyl-sn-glycerol-3-phosphate acyltransferase converts LPA into phosphatidic acid (1,2-diacyl-sn-glycerol 3-phosphate) by esterifying an acyl-group to the sn-2 position of the glycerol backbone. Next, magnesium-dependent phosphatidate phosphatase catalyzes the conversion of phosphatidic acid into diacylglycerol. Last, the enzyme diacylglycerol O-acyltransferase synthesizes triacylglycerol from diacylglycerol and a fatty acyl-CoA.

References:
PMID 18238778, PMID 21873652, PMID 16214399, PMID 8944226, PMID 24549054, PMID 7772607, PMID 14702039, PMID 17974005

Pathway: De Novo Triacylglycerol Biosynthesis TG(18:1(11Z)/22:6(4Z,7Z,10Z,13Z,16Z,19Z)/20:1(11Z)) (SMP0022121, PW022996)